Tetracycline biosynthesis in Allochromatium vinosum (strain ATCC 17899 / DSM 180 / NBRC 103801 / D)
Subsystem of Path2Models BMID000000140973, a genome-scale metabolic model of Allochromatium vinosum (strain ATCC 17899 / DSM 180 / NBRC 103801 / D). It holds 1 reaction and 4 genes.
The model assigns no subsystems; reactions are grouped by the KEGG pathway of their KEGG reaction, so a group may be only a fragment of its pathway. Arrows are two-way because the pipeline did not curate directions.

1. Acetyl-CoA:carbon-dioxide ligase (ADP-forming) (MNXR358_i), EC 6.4.1.2
   H(+) + malonyl-CoA(5-) + ADP + phosphate ⇌ acetyl-CoA(4-) + ATP + bicarbonate  (intracellular)
   Genes: Alvin_0693 or Alvin_1599 or Alvin_1906 or Alvin_1907
   KEGG R00742

Genes: Alvin_0693, Alvin_1599, Alvin_1906, Alvin_1907